One subsystem of AGORA2 Escherichia coli P0302293 9, a genome-scale metabolic model of Escherichia coli P0302293 9, version 2.01: 8 reactions and 10 genes.

1. Adenosine phosphosulfate reductase (Menaquinol), EC 1.8.4.8
   Menaquinol 8 + Phosphoadenosine phosphosulfate -> 2 H+ + Menaquinone 8 + adenosine 3,5-bismonophosphate(4-) + Sulfite  (cytosol)
   Genes: 1116078.3.2685_12.peg

2. sulfite reductase (NADPH2), EC 1.8.1.2
   5 H+ + 3 NADPH + Sulfite -> 3 H2O + Hydrogen sulfide + 3 NADP+  (cytosol)
   Genes: 1116078.3.2686_14.peg or 1116078.3.2687_15.peg

3. Thiosulfate Sulfurtransferase, EC 2.8.1.1
   hydrogen cyanide + thiosulfate(2-) <-> H+ + Sulfite + thiocyanate  (cytosol)
   Genes: ECP03022939_RS17295
   MetaNetX MNXR68599

4. Sulfate adenyltransferase, EC 2.7.7.4
   ATP + GTP + H2O + sulfate -> 5-adenylyl sulfate(2-) + GDP + phosphate + Diphosphate  (cytosol)
   Genes: ECP03022939_RS13700 and ECP03022939_RS13695
   MetaNetX MNXR69878

5. Taurine dioxygenase, EC 1.14.11.17
   2-Oxoglutarate + O2 + Taurine -> Aminoacetaldehyde + CO2 + H+ + Sulfite + Succinate  (cytosol)
   Genes: ECP03022939_RS01910
   MetaNetX MNXR69939

6. FMN-dependent monooxygenase taurine
   Reduced FMN + O2 + Taurine -> Aminoacetaldehyde + FMN + H2O + H+ + Sulfite  (cytosol)
   Genes: ECP03022939_RS04695
   MetaNetX MNXR82821

7. AMP,sulfite:thioredoxin-disulfide oxidoreductase(adenosine-5-phosphosulfate-forming), EC 1.8.4.10
   H2O + Phosphoadenosine phosphosulfate + Reduced thioredoxin -> AMP + 2 H+ + phosphate + Sulfite + Oxidized thioredoxin  (cytosol)
   Genes: ECP03022939_RS13755 and unknown gene
   MetaNetX MNXR81713

8. Thioredoxin reductase (EC 1.8.1.9)
   H+ + NADPH + Oxidized thioredoxin <-> NADP+ + Reduced thioredoxin  (cytosol)
   Genes: ECP03022939_RS04455
   MetaNetX MNXR84310

Genes: 1116078.3.2685_12.peg, ECP03022939_RS13755, ECP03022939_RS13700, ECP03022939_RS13695, 1116078.3.2686_14.peg, 1116078.3.2687_15.peg, ECP03022939_RS01910, ECP03022939_RS04695, ECP03022939_RS17295, ECP03022939_RS04455

Subsystem: Sulfur metabolism